Genome-scale model of Yarrowia lipolytica W29 (yhong075-sketch/iyali26_gem): Fructose and mannose metabolism
Organism: Yarrowia lipolytica
12 reactions and 11 genes.

1. D-fructose 1-phosphate D-glyceraldehyde-3-phosphate-lyase (R256), EC 4.1.2.13, 4.1.2.19
   D-fructose 1-phosphate <-> D-glyceraldehyde + dihydroxyacetone phosphate + 2 H+_p+1  (cytoplasm)
   Genes: COBRAProtein267 [YALI1E30886g]

2. fructose-2,6-bisphosphate 2-phosphatase (R311), EC 3.1.3.46
   H2O + beta-D-fructose 2,6-bisphosphate + 2 H+_p+1 -> phosphate + D-fructose 6-phosphate  (cytoplasm)
   Genes: YALI1_E20885g [YALI1E20885g]

3. 6-phosphofructo-2-kinase (R70), EC 2.7.1.105
   ATP + D-fructose 6-phosphate -> 2 H+_p+1 + ADP + beta-D-fructose 2,6-bisphosphate  (cytoplasm)
   Genes: YALI1_F35542g [YALI1F35542g] or YALI1_D26610g [YALI1D26610g]

4. mannose-6-phosphate isomerase (R541), EC 5.3.1.8
   D-mannose 6-phosphate <-> D-fructose 6-phosphate + 2 H+_p+1  (cytoplasm)
   Genes: YALI1_B23834g [YALI1B23834g]

5. mannitol dehydrogenase (R1893), EC 1.1.1.138
   NADP(+)_C21H28N7O17P3 + D-mannitol <-> H+_p+1 + NADPH + D-fructose  (cytoplasm)
   Genes: COBRAProtein951 [YALI1B21134g]

6. hexokinase (D-fructose:ATP) (R386), EC 2.7.1.1, 2.7.1.4
   ATP + D-fructose -> 2 H+_p+1 + ADP + D-fructose 6-phosphate  (cytoplasm)
   Genes: COBRAProtein414 [YALI1B29133g]

7. D-sorbitol dehydrogenase (D-fructose producing) (R257), EC 1.1.1.14
   NAD + D-glucitol -> NADH + D-fructose  (cytoplasm)
   Genes: COBRAProtein140 [YALI1E15452g]

8. hexokinase (D-mannose:ATP) (R388), EC 2.7.1.1, 2.7.1.2, 2.7.1.4, 2.7.1.60, 2.7.1.55, 2.7.1.7
   ATP + D-mannose -> ADP + D-mannose 6-phosphate  (cytoplasm)
   Genes: COBRAProtein414 [YALI1B29133g]

9. phosphomannomutase (R644), EC 5.4.2.8
   D-mannose 1-phosphate <-> D-mannose 6-phosphate  (cytoplasm)
   Genes: YALI1_D16290g [YALI1D16290g]

10. L-sorbitol dehydrogenase (L-sorbose-producing) (R513), EC 1.1.1.289
   NAD + L-glucitol -> NADH + L-sorbose  (cytoplasm)
   Genes: COBRAProtein140 [YALI1E15452g]

11. mannose-1-phosphate guanylyltransferase (R540), EC 2.7.7.13
   GTP + D-mannose 1-phosphate -> 2 H+_p+1 + diphosphate + GDP-alpha-D-mannose  (cytoplasm)
   Genes: COBRAProtein485 [YALI1C08702g] or COBRAProtein486 [YALI1E18171g]

12. Dihydroxyacetone kinase (R2010), EC 2.7.1.29
   ATP + Dihydroxy-Acetone -> 2 H+_p+1 + ADP + dihydroxyacetone phosphate  (cytoplasm)

Genes: YALI1_F35542g, YALI1_D26610g, COBRAProtein267, COBRAProtein140, YALI1_E20885g, COBRAProtein414, COBRAProtein485, COBRAProtein486, YALI1_B23834g, YALI1_D16290g, COBRAProtein951